Pathway: Quorum sensing - Pseudomonas sp. Stari2
KEGG pathway psdt02024
Organism: Pseudomonas sp. Stari2 (Prokaryotes > Bacteria > other Gammaproteobacteria > Pseudomonas)
Genes are placed on KEGG's reference pathway by orthology. The organism may not use every step.
Only part of this genome's gene assignments is listed here.
Class: Cellular Processes > Cellular community - prokaryotes

Genes:
- ribA (NH234_26430): GTP cyclohydrolase II [K01497; EC 3.5.4.25]
- trpE (NH234_27015): anthranilate synthase component I [K01657; EC 4.1.3.27]
- NH234_22275: long-chain-fatty-acid---CoA ligase [K01897; EC 6.2.1.3]
- fadD1 (NH234_22995): long-chain-fatty-acid--CoA ligase FadD1 [K01897; EC 6.2.1.3]
- fadD2 (NH234_23000): long-chain-fatty-acid--CoA ligase FadD2 [K01897; EC 6.2.1.3]
- NH234_27050: ABC transporter ATP-binding protein [K02052]
- NH234_09760: extracellular solute-binding protein [K02055]
- secA (NH234_23375): preprotein translocase subunit SecA [K03070; EC 7.4.2.8]
- secB (NH234_02605): preprotein translocase subunit SecB [K03071]
- secE (NH234_26855): preprotein translocase subunit SecE [K03073]
- secG (NH234_04810): preprotein translocase subunit SecG [K03075]
- secY (NH234_26690): preprotein translocase subunit SecY [K03076]
- ffh (NH234_06110): signal recognition particle subunit SRP54 [K03106; EC 3.6.5.4]
- ftsY (NH234_28090): fused signal recognition particle receptor [K03110]
- yajC (NH234_24365): preprotein translocase subunit YajC [K03210]
- yidC (NH234_00950): YidC/Oxa1 family membrane protein insertase [K03217]
- hfq (NH234_03525): host factor-I protein [K03666]
- NH234_17320: ATP-binding protein [K07645; EC 2.7.13.3]
- NH234_18080: ATP-binding protein [K07645; EC 2.7.13.3]
- NH234_20890: ATP-binding protein [K07645; EC 2.7.13.3]
- zur (NH234_01260): Fur family transcriptional regulator, zinc uptake regulator [K09823]
- ribD (NH234_26470): bifunctional diaminohydroxyphosphoribosylaminopyrimidine deaminase/5-amino-6-(5-phosphoribosylamino)uracil reductase RibD [K11752; EC 3.5.4.26, 1.1.1.193]
- NH234_05730: efflux transporter outer membrane subunit [K18139]
- NH234_12780: efflux transporter outer membrane subunit [K18139]
